Pathway: Alanine, aspartate and glutamate metabolism - Paenibacillus polymyxa Sb3-1
KEGG pathway ppoy00250
Organism: Paenibacillus polymyxa Sb3-1 (Prokaryotes > Bacteria > Bacilli > Paenibacillus)
Genes are placed on KEGG's reference pathway by orthology. The organism may not use every step.
Class: Metabolism > Amino acid metabolism

Reactions
  L-Glutamate <=> Ammonia + 2-Oxoglutarate. L-Glutamate + NADP+ + H2O <=> 2-Oxoglutarate + Ammonia + NADPH + H+ (R00248, EC 1.4.1.13, 1.4.1.4). Catalysed by glutamate dehydrogenase (NADP+): RE92_18995; glutamate synthase (NADPH) large chain: RE92_06105; glutamate synthase (NADPH) small chain: RE92_23220.
  L-Glutamine + 2-Oxoglutarate => L-Glutamate. 2 L-Glutamate + NADP+ <=> L-Glutamine + 2-Oxoglutarate + NADPH + H+ (R00114, EC 1.4.1.13). Catalysed by glutamate synthase (NADPH) large chain: RE92_06105; glutamate synthase (NADPH) small chain: RE92_23220.
  L-Glutamate => L-Glutamine. ATP + L-Glutamate + Ammonia <=> ADP + Orthophosphate + L-Glutamine (R00253, EC 6.3.1.2). Catalysed by glutamine synthetase: RE92_04565, RE92_22780.
  L-Glutamine => Ammonia + L-Glutamate. L-Glutamine + H2O <=> L-Glutamate + Ammonia (R00256, EC 3.5.1.2, 6.3.5.5). Catalysed by glutaminase: RE92_23705; carbamoyl-phosphate synthase large subunit: RE92_20615; carbamoyl-phosphate synthase small subunit: RE92_20610; phosphoribosylformylglycinamidine synthase subunit PurQ / glutaminase: RE92_07750.
  L-Glutamine => Carbamoyl phosphate. 2 ATP + L-Glutamine + HCO3- + H2O <=> 2 ADP + Orthophosphate + L-Glutamate + Carbamoyl phosphate (R00575, EC 6.3.5.5). Catalysed by carbamoyl-phosphate synthase large subunit: RE92_20615; carbamoyl-phosphate synthase small subunit: RE92_20610.
  2-Oxoglutaramate => 2-Oxoglutarate. 2-Oxoglutaramate + H2O <=> 2-Oxoglutarate + Ammonia (R00269, EC 3.5.1.3). Catalysed by omega-amidase: RE92_22400.
  L-Glutamine => D-Glucosamine 6-phosphate. L-Glutamine + D-Fructose 6-phosphate <=> L-Glutamate + D-Glucosamine 6-phosphate (R00768, EC 2.6.1.16). Catalysed by glutamine---fructose-6-phosphate transaminase (isomerizing): RE92_15145.
  L-Glutamine => 5-Phosphoribosylamine. 5-Phosphoribosylamine + Diphosphate + L-Glutamate <=> L-Glutamine + 5-Phospho-alpha-D-ribose 1-diphosphate + H2O (R01072, EC 2.4.2.14). Catalysed by amidophosphoribosyltransferase: RE92_07740.
  Pyruvate => L-Alanine. L-Alanine + NAD+ + H2O <=> Pyruvate + Ammonia + NADH + H+ (R00396, EC 1.4.1.1). Catalysed by alanine dehydrogenase: RE92_06615.
  2-Oxosuccinamate => Oxaloacetate. 2-Oxosuccinamate + H2O <=> Oxaloacetate + Ammonia (R00348, EC 3.5.1.3). Catalysed by omega-amidase: RE92_22400.
  L-Aspartate => Oxaloacetate. L-Aspartate + H2O + Oxygen <=> Oxaloacetate + Ammonia + Hydrogen peroxide (R00357, EC 1.4.3.16). Catalysed by L-aspartate oxidase: RE92_11400, RE92_22955.
  L-Asparagine => L-Aspartate. L-Asparagine + H2O <=> L-Aspartate + Ammonia (R00485, EC 3.5.1.1). Catalysed by L-asparaginase: RE92_07795, RE92_12635.
  L-Aspartate => Fumarate. L-Aspartate <=> Fumarate + Ammonia (R00490, EC 4.3.1.1). Catalysed by aspartate ammonia-lyase: aspA (RE92_19670), RE92_22445.
  L-Aspartate <=> L-Asparagine. ATP + L-Aspartate + L-Glutamine + H2O <=> AMP + Diphosphate + L-Asparagine + L-Glutamate (R00578, EC 6.3.5.4). Catalysed by asparagine synthase (glutamine-hydrolysing): RE92_05885, RE92_14545, RE92_17510.
  L-Aspartate => N6-(1,2-Dicarboxyethyl)-AMP. GTP + IMP + L-Aspartate <=> GDP + Orthophosphate + N6-(1,2-Dicarboxyethyl)-AMP (R01135, EC 6.3.4.4). Catalysed by adenylosuccinate synthase: RE92_11855.
  N6-(1,2-Dicarboxyethyl)-AMP => Fumarate. N6-(1,2-Dicarboxyethyl)-AMP <=> Fumarate + AMP (R01083, EC 4.3.2.2). Catalysed by adenylosuccinate lyase: RE92_07770.
  L-Aspartate => N-Carbamoyl-L-aspartate. Carbamoyl phosphate + L-Aspartate <=> Orthophosphate + N-Carbamoyl-L-aspartate (R01397, EC 2.1.3.2). Catalysed by aspartate carbamoyltransferase catalytic subunit: RE92_20600.
  L-Aspartate => N-(L-Arginino)succinate. ATP + L-Citrulline + L-Aspartate <=> AMP + Diphosphate + N-(L-Arginino)succinate (R01954, EC 6.3.4.5). Catalysed by argininosuccinate synthase: RE92_14350.
  N-(L-Arginino)succinate => Fumarate. N-(L-Arginino)succinate <=> Fumarate + L-Arginine (R01086, EC 4.3.2.1). Catalysed by argininosuccinate lyase: RE92_14355.

Compounds on the reference map, across all species
Ammonia; Pyruvate; L-Glutamate; 2-Oxoglutarate; Oxaloacetate; L-Alanine; Succinate; L-Aspartate; L-Glutamine; Fumarate; L-Asparagine; Citrate; Carbamoyl phosphate; Succinate semialdehyde; 4-Aminobutanoate; D-Glucosamine 6-phosphate; D-Aspartate; N-Carbamoyl-L-aspartate; 2-Oxoglutaramate; N-Acetyl-L-aspartate; 2-Oxosuccinamate; 5-Phosphoribosylamine; N-(L-Arginino)succinate; N6-(1,2-Dicarboxyethyl)-AMP; (S)-1-Pyrroline-5-carboxylate; N-Acetylaspartylglutamate; beta-Citryl-L-glutamate; N-Acetylaspartylglutamylglutamate

Related pathways
  Glycolysis / Gluconeogenesis; Citrate cycle (TCA cycle); Arginine biosynthesis; Purine metabolism; Pyrimidine metabolism; Glycine, serine and threonine metabolism; Monobactam biosynthesis; Lysine biosynthesis; Arginine and proline metabolism; Histidine metabolism; beta-Alanine metabolism; Cyanoamino acid metabolism; D-Amino acid metabolism; Glutathione metabolism; Amino sugar and nucleotide sugar metabolism; Pyruvate metabolism; Glyoxylate and dicarboxylate metabolism; Butanoate metabolism; C5-Branched dibasic acid metabolism; Nicotinate and nicotinamide metabolism; Pantothenate and CoA biosynthesis; Porphyrin metabolism; Nitrogen metabolism
